One subsystem of GCA_000024265.1 (dienerlab/2026_strain_course), a genome-scale metabolic model of an organism or community that the file does not name: 18 reactions and 3 genes.

1. ATP phosphohydrolase (protein-secreting), EC 7.1.2.2
   H2O + ATP → Phosphate + H+ + ADP  (cytosol)
   Genes: CP001726_1_1042
   KEGG R00086; MetaNetX MNXR96131

2. ATP:2'-deoxy-5-hydroxymethylcytidine-5'-diphosphate phosphotransferase, EC 2.7.4.6
   ATP + 2'-Deoxy-5-hydroxymethylcytidine-5'-diphosphate ⇌ ADP + 2'-Deoxy-5-hydroxymethylcytidine-5'-triphosphate  (cytosol)
   KEGG R00139; MetaNetX MNXR106405

3. ATP:UDP phosphotransferase, EC 2.7.4.6
   ATP + UDP ⇌ ADP + UTP  (cytosol)
   KEGG R00156; MetaNetX MNXR101935

4. ATP:GDP phosphotransferase, EC 2.7.4.6
   ATP + GDP ⇌ ADP + GTP  (cytosol)
   KEGG R00330; MetaNetX MNXR96119

5. ATP:nucleoside-diphosphate phosphotransferase, EC 2.7.4.6
   ATP + NDP ⇌ ADP + NTP  (cytosol)
   KEGG R00331; MetaNetX MNXR106478

6. ATP:CDP phosphotransferase, EC 2.7.4.6
   ATP + CDP ⇌ ADP + CTP  (cytosol)
   KEGG R00570; MetaNetX MNXR101936

7. ATP:IDP phosphotransferase, EC 2.7.4.6
   ATP + IDP ⇌ ADP + ITP  (cytosol)
   KEGG R00722; MetaNetX MNXR101941

8. ATP:dTDP phosphotransferase, EC 2.7.4.6
   ATP + dTDP ⇌ ADP + TTP  (cytosol)
   KEGG R02093; MetaNetX MNXR101937

9. ATP:dIDP phosphotransferase, EC 2.7.4.6
   ATP + dIDP ⇌ ADP + dITP  (cytosol)
   KEGG R03530; MetaNetX MNXR101934

10. ATP:dADP phosphotransferase, EC 2.7.4.6
   ATP + dADP ⇌ ADP + dATP  (cytosol)
   KEGG R01137; MetaNetX MNXR101940

11. ATP:dGDP phosphotransferase, EC 2.7.4.6
   ATP + dGDP ⇌ ADP + dGTP  (cytosol)
   KEGG R01857; MetaNetX MNXR96118

12. ATP:dCDP phosphotransferase, EC 2.7.4.6
   ATP + dCDP ⇌ ADP + dCTP  (cytosol)
   KEGG R02326; MetaNetX MNXR101939

13. ATP:dUDP phosphotransferase, EC 2.7.4.6
   ATP + dUDP ⇌ ADP + dUTP  (cytosol)
   KEGG R02331; MetaNetX MNXR101938

14. 2'-Deoxyadenosine 5'-diphosphate:oxidized-thioredoxin 2'-oxidoreductase, EC 1.17.4.1
   ADP + trdrd → H2O + dADP + trdox  (cytosol)
   Genes: CP001726_1_2284 and CP001726_1_2285
   KEGG R02017; MetaNetX MNXR104060

15. 2'-Deoxyribonucleoside diphosphate:oxidized-thioredoxin 2'-oxidoreductase, EC 1.17.4.1
   H2O + trdox + 2'-Deoxyribonucleoside diphosphate ⇌ trdrd + Ribonucleoside diphosphate  (cytosol)
   Genes: CP001726_1_2284 and CP001726_1_2285
   KEGG R04294; MetaNetX MNXR108790

16. 2'-Deoxyguanosine 5'-diphosphate:oxidized-thioredoxin 2'-oxidoreductase, EC 1.17.4.1
   GDP + trdrd → H2O + dGDP + trdox  (cytosol)
   Genes: CP001726_1_2284 and CP001726_1_2285
   KEGG R02019; MetaNetX MNXR104062

17. 2'-Deoxyuridine 5'-diphosphate:oxidized-thioredoxin 2'-oxidoreductase, EC 1.17.4.1
   UDP + trdrd → H2O + dUDP + trdox  (cytosol)
   Genes: CP001726_1_2284 and CP001726_1_2285
   KEGG R02018; MetaNetX MNXR104066

18. 2'-Deoxycytidine diphosphate:oxidized-thioredoxin 2'-oxidoreductase, EC 1.17.4.1
   CDP + trdrd → H2O + dCDP + trdox  (cytosol)
   Genes: CP001726_1_2284 and CP001726_1_2285
   KEGG R02024; MetaNetX MNXR104064

Subsystem: pyrimidine deoxyribonucleotides de novo biosynthesis I